universe_gramneg (cdanielmachado/carveme): Aromatic Compounds Degradation, B Ketoadipate pathway
Organism: an organism or community that the file does not name
23 reactions.
The model file names no subsystems; reactions are grouped by the subsystem or pathway that their identifiers have in BiGG, VMH, KEGG or MetaCyc, so a group may be only a fragment of its pathway.

- Trans 4 Hydroxycinnamate + ATP + CoA -> AMP + P coumaroyl CoA C30H38N7O18P3S1 + Diphosphate in the cytosol. 4-Coumarate:Coa Ligase (AMP-Forming) (EC 6.2.1.12), no gene assigned.
- P coumaroyl CoA C30H38N7O18P3S1 + H2O -> 4-Hydroxybenzaldehyde + Acetyl-CoA in the cytosol. Enoyl CoA hydratasealdolase, no gene assigned.
- 4-Hydroxybenzoate + H+ + NADPH + O2 -> 3,4-Dihydroxybenzoate + H2O + NADP+ in the cytosol. 4 hydroxybenzoate NADPHoxygen oxidoreductase  3 hydroxylating (EC 1.14.13.2, 1.14.13.33), no gene assigned.
- 3,4-Dihydroxybenzoate + O2 -> Cis,cis-Butadiene-1,2,4-tricarboxylate + 2 H+ in the cytosol. Protocatechuate 3 4 dioxygenase (EC 1.13.11.3), no gene assigned.
- Cis,cis-Butadiene-1,2,4-tricarboxylate + H+ -> 4-Carboxymuconolactone in the cytosol. 3 carboxy cis cis muconate cycloisomerase (EC 5.5.1.2), no gene assigned.
- 4-Carboxymuconolactone + H+ -> 5-Oxo-4,5-dihydrofuran-2-acetate + CO2 in the cytosol. 4-CARBOXYMUCONOLACTONE-DECARBOXYLASE-RXN (EC 4.1.1.44), no gene assigned.
- Mucolactone <-> 5-Oxo-4,5-dihydrofuran-2-acetate in the cytosol. Mucolactone isomerase (EC 5.3.3.4), no gene assigned.
- 5-Oxo-4,5-dihydrofuran-2-acetate + H2O -> 3-Oxoadipate + H+ in the cytosol. 3-oxoadipate enol-lactone hydrolase (EC 3.1.1.24), no gene assigned.
- 3-Oxoadipate + Succinyl-CoA -> 3-Oxoadipyl-CoA + Succinate in the cytosol. 3-oxoadipate CoA-transferase (EC 2.8.3.6), no gene assigned.
- Benzoate + H+ + NADH + O2 -> Cis-1,2-Dihydroxycyclohexa-3,5-diene-1-carboxylate + NAD+ in the cytosol. Benzoate 1,2-dioxygenase (EC 1.14.12.10), no gene assigned.
- Cis-1,2-Dihydroxycyclohexa-3,5-diene-1-carboxylate + NAD+ -> Catechol + CO2 + NADH in the cytosol. 1,2-dihydrodihydroxybenzoate dehydrogenase (EC 1.3.1.25), no gene assigned.
- Catechol + O2 -> Cis,cis-Muconate + 2 H+ in the cytosol. Catechol 1,2-dioxygenase; (EC 1.13.11.1), no gene assigned.
- Cis,cis-Muconate + H+ <-> Mucolactone in the cytosol. Muconate cycloisomerase (EC 5.5.1.1), no gene assigned.
- 3,4-Dihydroxy-trans-cinnamate + ATP + CoA -> AMP + Caffeoyl-CoA + Diphosphate in the cytosol. Feruloyl coenzyme A synthetase  AMP forming (EC 6.2.1.12), no gene assigned.
- Caffeoyl-CoA + H2O -> 3,4-dihydroxybenzaldehyde + Acetyl-CoA in the cytosol. Enoyl CoA hydratasealdolase, no gene assigned.
- 3,4-dihydroxybenzaldehyde + H2O + NAD+ -> 3,4-Dihydroxybenzoate + 2 H+ + NADH in the cytosol. Vanillin NAD oxidoreductase  34dhbald, no gene assigned.
- Coniferol + NAD+ -> Coniferyl aldehyde + H+ + NADH in the cytosol. Coniferyl alcohol dehydrogenase, no gene assigned.
- Coniferyl aldehyde + H2O + NAD+ -> Ferulate + 2 H+ + NADH in the cytosol. Coniferyl aldehyde dehydrogenase (EC 1.2.1.68), no gene assigned.
- ATP + CoA + Ferulate -> AMP + Feruloyl-CoA + Diphosphate in the cytosol. Feruloyl coenzyme A synthetase  AMP forming (EC 6.2.1.12, 6.2.1.34), no gene assigned.
- Feruloyl-CoA + H2O -> Acetyl-CoA + Vanillin in the cytosol. Enoyl coa hydratasealdolase (EC 4.1.2.41), no gene assigned.
- H2O + NAD+ + Vanillin -> 2 H+ + NADH + Vanillate in the cytosol. VanillinNAD oxidoreductase (EC 1.2.1.67), no gene assigned.
- H+ + NADH + O2 + Vanillate -> 3,4-Dihydroxybenzoate + Formaldehyde + H2O + NAD+ in the cytosol. Vanillateoxygen oxidoreductase  demethylating (EC 1.14.13.82), no gene assigned.
- 3-Dehydroshikimate -> 3,4-Dihydroxybenzoate + H2O in the cytosol. Dehydroshikimate dehydratase (EC 4.2.1.118), no gene assigned.